SRR9222072.asm1 (Gibbons-Lab/2021_microbiome_course_data): Starch and sucrose metabolism
Organism: an organism or community that the file does not name
13 reactions and 14 genes.
The model file names no subsystems; reactions are grouped by the subsystem or pathway that their identifiers have in BiGG, VMH, KEGG or MetaCyc, so a group may be only a fragment of its pathway.

reaction | equation | compartment | EC | gene rule | PMID
6PHBG_2 | Cellobiose 6 phosphate C12H21O14P + H2O -> D-Glucose 6-phosphate + D-Glucose + 2 H+ | cytosol | - | k79_103_28 or k79_121_72 or k79_60_105 | -
Maltose 6  phosphate glucosidase | H2O + Maltose 6'-phosphate <-> D-Glucose 6-phosphate + D-Glucose | cytosol | 3.2.1.122 | k79_103_28 or k79_60_105 | -
Beta-glucosidase | Cellobiose + H2O <-> 2 D-Glucose | cytosol | 3.2.1.21, 3.2.1.74 | k79_104_146 or k79_121_72 | -
Beta-glucoside kinase | ATP + Cellobiose + H2O -> ADP + D-Glucose 6-phosphate + D-Glucose + H+ | cytosol | - | k79_121_12 | -
FFSD_2 | H2O + Sucrose 6-phosphate -> Beta-D-fructose + D-Glucose 6-phosphate | cytosol | - | k79_104_110 | -
Glycogen synthase  ADPGlc   4 units | 4 ADPglucose -> 4 ADP + Glycogen 4 units linear glucan + 4 H+ | cytosol | - | k79_28_99 | -
1 4 alpha glucan branching enzyme  glyg4n   bglyg4n | Glycogen 4 units linear glucan -> Branching glycogen 4 units | cytosol | - | k79_51_20 | -
Glycogen debranching enzyme  bglyg4n   glyg4n | Branching glycogen 4 units -> Glycogen 4 units linear glucan | cytosol | - | k79_101_66 | -
Isoamylase | Branching glycogen 4 units + H2O -> Maltotetraose | cytosol | - | k79_101_66 | -
RXN-12960 | ATP + Maltose <-> ADP + H+ + Alpha-maltose 1-phosphate | cytosol | - | k79_36_3 | -
Maltosyltransferase  4 units specific | 2 Alpha-maltose 1-phosphate -> Glycogen 4 units linear glucan + 2 Phosphate | cytosol | - | k79_41_16 | -
Alpha glucosidase | H2O + Maltose -> 2 D-Glucose | cytosol | 3.2.1.20 | k79_12_108 or k79_65_27 | -
MNXR86162 | Maltose + Phosphate -> H2O + Maltose 6'-phosphate | cytosol | - | k79_70_27 | -